Sulfur metabolism in an organism or community that the file does not name
Subsystem of lista-GEM (LabFisUFV/lista-GEM), a genome-scale metabolic model of an organism or community that the file does not name. It holds 12 reactions and 21 genes.
The model file names no subsystems; reactions are grouped by the subsystem or pathway that their identifiers have in BiGG, VMH, KEGG or MetaCyc, so a group may be only a fragment of its pathway.

- methanethiol + O-acetyl-L-homoserine => acetate + H+ + L-methionine in the cytoplasm. O-acetylhomoserine (thiol)-lyase (EC 2.5.1.47, 2.5.1.49), encoded by ODQ74956.1. Included by getModelFromHomology
- ATP + H+ + sulphate => 5'-adenylyl sulfate + diphosphate in the cytoplasm. sulfate adenylyltransferase (EC 2.7.7.4), encoded by ODQ75936.1 or ODQ75937.1. Included by getModelFromHomology
- 5'-adenylyl sulfate + ATP => 3'-phospho-5'-adenylyl sulfate + ADP + H+ in the cytoplasm. adenylyl-sulfate kinase (EC 2.7.1.25), encoded by ODQ75936.1 or ODQ75937.1. Included by getModelFromHomology
- 3'-phospho-5'-adenylyl sulfate + TRX1 => adenosine 3',5'-bismonophosphate + 2 H+ + sulphite + TRX1 disulphide in the cytoplasm. phosphoadenylyl-sulfate reductase (thioredoxin) (EC 1.8.4.8), encoded by ODQ73640.1 and ODQ75938.1. Identified from homology to Yarrowia lipolytica
- adenosine 3',5'-bismonophosphate + H2O => AMP + phosphate in the cytoplasm. 3',5'-bisphosphate nucleotidase (EC 3.1.3.7), encoded by ODQ76681.1. Included by getModelFromHomology
- 5 H+ + 3 NADPH + sulphite => 3 H2O + hydrogen sulfide + 3 NADP(+) in the cytoplasm. sulfite reductase (NADPH2) (EC 1.8.1.2), encoded by ODQ75728.1 and ODQ73223.1. Identified from homology to Yarrowia lipolytica
- hydrogen sulfide + O-acetyl-L-serine => acetate + H+ + L-cysteine in the cytoplasm. cysteine synthase (EC 2.5.1.47, 2.5.1.49), encoded by ODQ74956.1. Included by getModelFromHomology
- L-cysteine + O-acetyl-L-homoserine => acetate + H+ + L-cystathionine in the cytoplasm. cystathionine gamma-synthase (EC 2.5.1.48), encoded by ODQ73735.1. Included by getModelFromHomology
- hydrogen sulfide + O-acetyl-L-homoserine => acetate + H+ + L-homocysteine in the cytoplasm. O-acetylhomoserine (thiol)-lyase (EC 2.5.1.47, 2.5.1.49), encoded by ODQ74956.1. Included by getModelFromHomology
- 3'-phospho-5'-adenylyl sulfate + H2O => 5'-adenylyl sulfate + phosphate in the cytoplasm. 3'-Phospho-5'-adenylyl sulfate 3'-phosphohydrolase (EC 3.1.3.7), encoded by ODQ76681.1. Included by getModelFromHomology
- ferrocytochrome c [mitochondrion] + 1.266 H+ [mitochondrion] + 0.25 oxygen [mitochondrion] => ferricytochrome c [mitochondrion] + 0.633 H+ [cytoplasm] + 0.5 H2O [mitochondrion]. ferrocytochrome-c:oxygen oxidoreductase (EC 1.9.3.1), encoded by COX1 and COX2 and COX3 and ODQ74759.1 and ODQ70822.1 and ODQ70686.1 and ODQ76524.1 and ODQ72066.1 and ODQ72502.1 and ODQ72181.1 and ODQ75139.1 and ODQ72116.1. Identified from homology, manual curation
- 2 ferricytochrome c [mitochondrion] + 1.266 H+ [mitochondrion] + ubiquinol-6 [mitochondrion] => 2 ferrocytochrome c [mitochondrion] + 2.532 H+ [cytoplasm] + ubiquinone-6 [mitochondrion]. ubiquinol:ferricytochrome c reductase (EC 1.10.2.2), no gene assigned. Modeling reaction required for intercellular transport, gene unknown